Redox Metabolism in an organism or community that the file does not name
Subsystem of SRR9220362.asm1 (Gibbons-Lab/2021_microbiome_course_data), a genome-scale metabolic model of an organism or community that the file does not name. It holds 4 reactions and 5 genes.
The model file names no subsystems; reactions are grouped by the subsystem or pathway that their identifiers have in BiGG, VMH, KEGG or MetaCyc, so a group may be only a fragment of its pathway.

1. Aldehyde dehydrogenase  formaldehyde  NAD, EC 1.2.1.46
   Formaldehyde + H2O + Nicotinamide adenine dinucleotide → Formate + 2 H+ + Nicotinamide adenine dinucleotide - reduced  (cytosol)
   Genes: k141_16_310 or k141_5_382

2. Formyl coa hydrolase, EC 3.1.2.10
   Formyl-CoA(4-) + H2O → Coenzyme A + Formate + H+  (cytosol)
   Genes: k141_16_411

3. CMCBTFL
   Carboxymycobactin T (R=8 carbon, final carbon is carboxyl group) [cytosol] + Iron (Fe3+) [extracellular space] → Iron(III) chelated carboxymycobactin T (R=8 carbon, final carbon is carboxyl group) [cytosol]
   Genes: k141_16_64 and k141_9_13

4. CMCBTFU
   Iron(III) chelated carboxymycobactin T (R=8 carbon, final carbon is carboxyl group) → Carboxymycobactin T (R=8 carbon, final carbon is carboxyl group) + Iron (Fe3+) + H+  (cytosol)
   Genes: k141_16_64 and k141_9_13

Genes: k141_16_310, k141_5_382, k141_16_64, k141_9_13, k141_16_411